# Carbon fixation in photosynthetic organisms - Burkholderia cepacia GG4
KEGG pathway bct00710
Organism: Burkholderia cepacia GG4 (Prokaryotes > Bacteria > Betaproteobacteria > Burkholderia)
The steps and any description are KEGG's general ones. This genome's genes are matched to them by orthology.
Class: Metabolism > Energy metabolism

CAM (Crassulacean acid metabolism), dark (module M00168, complete in this genome):
1) Phosphoenolpyruvate + CO2 => Oxaloacetate. Orthophosphate + Oxaloacetate <=> H2O + Phosphoenolpyruvate + CO2 (R00345, EC 4.1.1.31). Catalysed by phosphoenolpyruvate carboxylase: GEM_1005.
2) Oxaloacetate => (S)-Malate. (S)-Malate + NAD+ <=> Oxaloacetate + NADH + H+ (R00342, EC 1.1.1.37). Catalysed by malate dehydrogenase: GEM_4822.

Reductive pentose phosphate cycle (Calvin cycle) (module M00165, partly present):
1) CO2 + D-Ribulose 1,5-bisphosphate => 3-Phospho-D-glycerate. Reaction R00024. No gene is listed for this step.
2) 3-Phospho-D-glycerate => 3-Phospho-D-glyceroyl phosphate. ATP + 3-Phospho-D-glycerate <=> ADP + 3-Phospho-D-glyceroyl phosphate (R01512, EC 2.7.2.3). Catalysed by phosphoglycerate kinase: GEM_0805.
3) 3-Phospho-D-glyceroyl phosphate => D-Glyceraldehyde 3-phosphate. D-Glyceraldehyde 3-phosphate + Orthophosphate + NAD+ <=> 3-Phospho-D-glyceroyl phosphate + NADH + H+ (R01061, EC 1.2.1.12). Catalysed by glyceraldehyde 3-phosphate dehydrogenase (phosphorylating): GEM_2884.
4) D-Glyceraldehyde 3-phosphate <=> Glycerone phosphate (R01015, EC 5.3.1.1). Catalysed by triosephosphate isomerase (TIM): GEM_1159.
5) D-Glyceraldehyde 3-phosphate + Glycerone phosphate => D-Fructose 1,6-bisphosphate. D-Fructose 1,6-bisphosphate <=> Glycerone phosphate + D-Glyceraldehyde 3-phosphate (R01068, EC 4.1.2.13). Catalysed by fructose-bisphosphate aldolase, class II: GEM_0807.
6) D-Fructose 1,6-bisphosphate => D-Fructose 6-phosphate. D-Fructose 1,6-bisphosphate + H2O <=> D-Fructose 6-phosphate + Orthophosphate (R00762, EC 3.1.3.11). Catalysed by fructose-1,6-bisphosphatase I: GEM_2506.
7) D-Fructose 6-phosphate + D-Glyceraldehyde 3-phosphate <=> D-Erythrose 4-phosphate + D-Xylulose 5-phosphate (R01067, EC 2.2.1.1). Catalysed by transketolase: GEM_2885.
8) D-Erythrose 4-phosphate + Glycerone phosphate => Sedoheptulose 1,7-bisphosphate. Sedoheptulose 1,7-bisphosphate <=> Glycerone phosphate + D-Erythrose 4-phosphate (R01829, EC 4.1.2.13). Catalysed by fructose-bisphosphate aldolase, class II: GEM_0807.
9) From the product of step 7: D-Erythrose 4-phosphate + D-Fructose 6-phosphate => Sedoheptulose 7-phosphate + D-Glyceraldehyde 3-phosphate. Sedoheptulose 7-phosphate + D-Glyceraldehyde 3-phosphate <=> D-Erythrose 4-phosphate + D-Fructose 6-phosphate (R08575, EC 2.2.1.2). Catalysed by transaldolase: GEM_1071.
10) From the product of step 8: Sedoheptulose 1,7-bisphosphate => Sedoheptulose 7-phosphate. Reaction R01845. No gene is listed for this step.
11) Sedoheptulose 7-phosphate + D-Glyceraldehyde 3-phosphate <=> D-Ribose 5-phosphate + D-Xylulose 5-phosphate (R01641, EC 2.2.1.1). Catalysed by transketolase: GEM_2885.
12) D-Ribose 5-phosphate <=> D-Ribulose 5-phosphate (R01056, EC 5.3.1.6). Catalysed by ribose 5-phosphate isomerase A: GEM_1881.
13) From the product of step 11: D-Xylulose 5-phosphate => D-Ribulose 5-phosphate. D-Ribulose 5-phosphate <=> D-Xylulose 5-phosphate (R01529, EC 5.1.3.1). Catalysed by ribulose-phosphate 3-epimerase: GEM_2989.
14) D-Ribulose 5-phosphate => D-Ribulose 1,5-bisphosphate. Reaction R01523. No gene is listed for this step.

Further reactions:
- (S)-Malate <=> Pyruvate + CO2. (S)-Malate + NADP+ <=> Pyruvate + CO2 + NADPH + H+ (R00216, EC 1.1.1.40). Catalysed by malate dehydrogenase (oxaloacetate-decarboxylating)(NADP+): GEM_0229, GEM_2891, GEM_3390.

Modules complete in this genome:
- CAM (Crassulacean acid metabolism), dark (M00168)
